output (mishakula-group/BioEMMA_article): pyruvate fermentation to (S)-acetoin
Organism: an organism or community that the file does not name
8 reactions and 9 genes.

reaction | equation | compartment | EC | gene rule | PMID
rxn01685_c0: Acetoin:NAD+ oxidoreductase | NAD + ACTN <-> H+ + NADH + DTYL | cytosol | 1.1.1.303 | BJKHBEAE_00963 or BJKHBEAE_01281 or BJKHBEAE_02772 or BJKHBEAE_03119 | -
rxn00003_c0: pyruvate:pyruvate acetaldehydetransferase (decarboxylating) | H+ + 2 Pyruvate -> CO2 + ALCTT | cytosol | 2.2.1.6 | (BJKHBEAE_00532 or BJKHBEAE_01571 or BJKHBEAE_02105 or BJKHBEAE_03840) and BJKHBEAE_01572 | -
rxn02185_c0: 2-Acetolactate pyruvate-lyase (carboxylating) | ALCTT + TPP <-> Pyruvate + 2-Hydroxyethyl-ThPP | cytosol | 2.2.1.6 | (BJKHBEAE_00532 or BJKHBEAE_01571 or BJKHBEAE_02105 or BJKHBEAE_03840) and BJKHBEAE_01572 | -
rxn00011_c0: pyruvate:thiamin diphosphate acetaldehydetransferase (decarboxylating) | H+ + Pyruvate + TPP -> CO2 + 2-Hydroxyethyl-ThPP | cytosol | 2.2.1.6 | (BJKHBEAE_00532 or BJKHBEAE_01571 or BJKHBEAE_02105 or BJKHBEAE_03840) and BJKHBEAE_01572 | -
rxn03194_c0: (S)-2-Aceto-2-hydroxybutanoate pyruvate-lyase (carboxylating) | 2-Hydroxyethyl-ThPP + 2-Oxobutyrate <-> TPP + 2-Aceto-2-hydroxybutanoate | cytosol | 2.2.1.6 | (BJKHBEAE_00532 or BJKHBEAE_01571 or BJKHBEAE_02105 or BJKHBEAE_03840) and BJKHBEAE_01572 | -
rxn15491_c0: (S)-2-Acetolactate pyruvate-lyase (carboxylating) | TPP + (2S)-2-hydroxy-2-methyl-3-oxobutanoate <-> Pyruvate + 2-Hydroxyethyl-ThPP | cytosol | 2.2.1.6 | (BJKHBEAE_00532 or BJKHBEAE_01571 or BJKHBEAE_02105 or BJKHBEAE_03840) and BJKHBEAE_01572 | -
rxn08043_c0: pyruvate:2-oxobutanoate acetaldehydetransferase (decarboxylating) | H+ + Pyruvate + 2-Oxobutyrate -> CO2 + 2-Aceto-2-hydroxybutanoate | cytosol | 2.2.1.6 | (BJKHBEAE_00532 or BJKHBEAE_01571 or BJKHBEAE_02105 or BJKHBEAE_03840) and BJKHBEAE_01572 | -
rxn15021_c0: pyruvate:pyruvate acetaldehydetransferase (decarboxylating) | H+ + 2 Pyruvate -> CO2 + (2S)-2-hydroxy-2-methyl-3-oxobutanoate | cytosol | 2.2.1.6 | (BJKHBEAE_00532 or BJKHBEAE_01571 or BJKHBEAE_02105 or BJKHBEAE_03840) and BJKHBEAE_01572 | -